Fructose and mannose metabolism in Ligilactobacillus ruminis ATCC 27782
Subsystem of KBase model GCF_000224985.1, a genome-scale metabolic model of Ligilactobacillus ruminis ATCC 27782. It holds 3 reactions and 3 genes.
The model file names no subsystems; reactions are grouped by the subsystem or pathway that their identifiers have in BiGG, VMH, KEGG or MetaCyc, so a group may be only a fragment of its pathway.

1. ATP:D-fructose-1-phosphate 6-phosphotransferase (rxn01492_c0), EC 2.7.1.56
   ATP + D-fructose-1-phosphate <-> ADP + H+ + D-fructose-1,6-bisphosphate  (cytosol)
   Genes: pfkB [LRC_RS00415]

2. D-Fructose 1-phosphate D-glyceraldehyde-3-phosphate-lyase (rxn01870_c0), EC 4.1.2.13
   D-fructose-1-phosphate <-> Glycerone-phosphate + D-Glyceraldehyde  (cytosol)
   Genes: fba [LRC_RS07930]

3. D-Mannose 6-phosphate 1,6-phosphomutase (rxn01329_c0), EC 5.4.2.8
   D-mannose-6-phosphate <-> D-Mannose1-phosphate  (cytosol)
   Genes: LRC_RS03350

Genes: pfkB, fba, LRC_RS03350